Model Exported from COBRA Toolbox (hongzhonglu/yeast_GEM_multi_omics_analysis): Butanoate metabolism
Organism: Saccharomyces cerevisiae S288C
6 reactions and 5 genes.

1. (R,R)-butanediol dehydrogenase (r_0003)
   (R,R)-2,3-butanediol + NAD ⇌ (R)-acetoin + H+ + NADH  (cytoplasm)
   Genes: BDH1

2. acetaldehyde condensation (r_0095)
   2 acetaldehyde → (R)-acetoin  (cytoplasm)
   Genes: PDC6 or PDC1 or PDC5

3. (R)-Acetoin:NAD+ oxidoreductase (r_4153)
   H+ + NADH + diacetyl → (R)-acetoin + NAD  (cytoplasm)
   Genes: BDH2
   Note: added after new annotation (PR #142) | rxnDirection curated (PR #227)

4. Probable diacetyl reductase [(R)-acetoin forming] 2 (EC 1.1.1.303) (r_4154)
   NAD + (R)-acetoin ⇌ H+ + diacetyl + NADH  (cytoplasm)
   Genes: BDH2
   Note: added after new annotation (PR #142)

5. Acetoacetate:CoA ligase (AMP-forming) (r_4396)
   ATP + coenzyme A + acetoacetate → acetoacetyl-CoA + AMP + diphosphate  (cytoplasm)

6. meso-2,3-butanediol dehydrogenase (r_4763)
   NAD + meso-2,3-butanediol ⇌ H+ + NADH + acetoin  (cytoplasm)
   Genes: BDH2 or BDH1
   Note: New rxns from databases curation (PR #304)